One subsystem of Lactobacillus salivarius strain KLF005 (Tjmoutinho/Lactobacillus), a genome-scale metabolic model of Ligilactobacillus salivarius: 44 reactions and 34 genes.
The model file names no subsystems; reactions are grouped by the subsystem or pathway that their identifiers have in BiGG, VMH, KEGG or MetaCyc, so a group may be only a fragment of its pathway.

1. ATP phosphohydrolase (protein-secreting), EC 3.6.1.15, 3.6.1.3, 3.6.1.5
   H2O + ATP -> ADP + Phosphate + H+  (cytosol)
   Genes: 1624__SBML_DOTYSBML_DOT__peg_._1518 or 1624__SBML_DOTYSBML_DOT__peg_._216

2. guanosine-3',5'-bis(diphosphate) 3'-diphosphohydrolase, EC 3.1.7.2
   H2O + Guanosine 3',5'-bis(diphosphate) -> PPi + GDP  (cytosol)
   Genes: 1624__SBML_DOTYSBML_DOT__peg_._490

3. ATP:AMP phosphotransferase, EC 2.7.4.3
   ATP + AMP + H+ <-> 2 ADP  (cytosol)
   Genes: 1624__SBML_DOTYSBML_DOT__peg_._231

4. 2'-Deoxyguanosine 5'-triphosphate:oxydized-thioredoxin 2'-oxidoreductase, EC 1.17.4.2
   GTP + trdrd -> H2O + dGTP + trdox  (cytosol)
   Genes: 1624__SBML_DOTYSBML_DOT__peg_._1916

5. ATP:dGDP phosphotransferase, EC 2.7.4.6
   ATP + dGDP <-> ADP + dGTP  (cytosol)
   Genes: 1624__SBML_DOTYSBML_DOT__peg_._1590

6. ATP:deoxyguanosine 5'-phosphotransferase, EC 2.7.1.113
   ATP + Deoxyguanosine <-> ADP + H+ + dGMP  (cytosol)
   Genes: ((1624__SBML_DOTYSBML_DOT__peg_._1882 or 1624__SBML_DOTYSBML_DOT__peg_._711) and (1624__SBML_DOTYSBML_DOT__peg_._1882 or 1624__SBML_DOTYSBML_DOT__peg_._711)) or (1624__SBML_DOTYSBML_DOT__peg_._1882 or 1624__SBML_DOTYSBML_DOT__peg_._711)

7. ATP:(d)GMP phosphotransferase, EC 2.7.4.12, 2.7.4.8
   ATP + H+ + dGMP <-> ADP + dGDP  (cytosol)
   Genes: 1624__SBML_DOTYSBML_DOT__peg_._1973 or 1624__SBML_DOTYSBML_DOT__peg_._1973

8. Adenosine ribohydrolase, EC 3.2.2.1, 3.2.2.7, 3.2.2.8
   H2O + Adenosine <-> D-Ribose + Adenine  (cytosol)
   Genes: 1624__SBML_DOTYSBML_DOT__peg_._486

9. Xanthosine ribohydrolase, EC 3.2.2.1, 3.2.2.8
   H2O + Xanthosine <-> D-Ribose + XAN  (cytosol)
   Genes: 1624__SBML_DOTYSBML_DOT__peg_._486

10. Inosine ribohydrolase, EC 3.2.2.1, 3.2.2.2, 3.2.2.8
   H2O + Inosine <-> D-Ribose + HYXN  (cytosol)
   Genes: 1624__SBML_DOTYSBML_DOT__peg_._486

11. Guanosine ribohydrolase, EC 3.2.2.1, 3.2.2.8
   H2O + Guanosine <-> D-Ribose + Guanine  (cytosol)
   Genes: 1624__SBML_DOTYSBML_DOT__peg_._486

12. GMP:diphosphate 5-phospho-alpha-D-ribosyltransferase, EC 2.4.2.22, 2.4.2.7, 2.4.2.8
   PRPP + Guanine -> PPi + H+ + GMP  (cytosol)
   Genes: 1624__SBML_DOTYSBML_DOT__peg_._1277

13. inosine-5'-phosphate:NADP+ oxidoreductase (aminating), EC 1.6.6.8, 1.7.1.7
   NADPH + 2 H+ + GMP -> NADP + NH3 + IMP  (cytosol)
   Genes: 1624__SBML_DOTYSBML_DOT__peg_._2058

14. IMP:L-aspartate ligase (GDP-forming), EC 6.3.4.4
   GTP + L-Aspartate + IMP -> Phosphate + GDP + 2 H+ + Adenylosuccinate  (cytosol)
   Genes: 1624__SBML_DOTYSBML_DOT__peg_._1674

15. N6-(1,2-dicarboxyethyl)AMP AMP-lyase (fumarate-forming), EC 4.3.2.2
   Adenylosuccinate <-> AMP + Fumarate  (cytosol)
   Genes: 1624__SBML_DOTYSBML_DOT__peg_._1879 or 1624__SBML_DOTYSBML_DOT__peg_._1879

16. 1-(5'-Phosphoribosyl)-5-amino-4-(N-succinocarboxamide)-imidazole AMP-lyase, EC 4.3.2.2
   SAICAR <-> H+ + Fumarate + AICAR  (cytosol)
   Genes: 1624__SBML_DOTYSBML_DOT__peg_._1879 or 1624__SBML_DOTYSBML_DOT__peg_._1879

17. 10-Formyltetrahydrofolate:5'-phosphoribosyl-5-amino-4-imidazolecarboxamide formyltransferase, EC 2.1.2.3
   10-Formyltetrahydrofolate + AICAR <-> Tetrahydrofolate + FAICAR  (cytosol)
   Genes: 1624__SBML_DOTYSBML_DOT__peg_._1486 and 1624__SBML_DOTYSBML_DOT__peg_._1486

18. 10-Formyltetrahydrofolate:5'-phosphoribosylglycinamide formyltransferase, EC 2.1.2.2
   10-Formyltetrahydrofolate + GAR <-> H+ + Tetrahydrofolate + N-Formyl-GAR  (cytosol)
   Genes: 1624__SBML_DOTYSBML_DOT__peg_._1485 or 1624__SBML_DOTYSBML_DOT__peg_._1485

19. 5'-Phosphoribosylformylglycinamide:L-glutamine amido-ligase (ADP-forming), EC 6.3.5.3
   H2O + ATP + L-Glutamine + N-Formyl-GAR -> ADP + Phosphate + L-Glutamate + H+ + 5'-Phosphoribosylformylglycinamidine  (cytosol)
   Genes: 1624__SBML_DOTYSBML_DOT__peg_._1480 and 1624__SBML_DOTYSBML_DOT__peg_._1481 and 1624__SBML_DOTYSBML_DOT__peg_._1482

20. 2-(Formamido)-N1-(5-phosphoribosyl)acetamidine cyclo-ligase (ADP-forming), EC 6.3.3.1
   ATP + 5'-Phosphoribosylformylglycinamidine <-> ADP + Phosphate + H+ + AIR  (cytosol)
   Genes: 1624__SBML_DOTYSBML_DOT__peg_._1484 or 1624__SBML_DOTYSBML_DOT__peg_._1484

21. IMP 1,2-hydrolase (decyclizing), EC 2.1.2.3, 3.5.4.10
   H2O + IMP <-> FAICAR  (cytosol)
   Genes: 1624__SBML_DOTYSBML_DOT__peg_._1486 and 1624__SBML_DOTYSBML_DOT__peg_._1486

22. IMP:NAD+ oxidoreductase, EC 1.1.1.205
   H2O + NAD + IMP <-> NADH + H+ + XMP  (cytosol)
   Genes: 1624__SBML_DOTYSBML_DOT__peg_._736

23. Xanthosine-5'-phosphate:ammonia ligase (AMP-forming), EC 6.3.4.1, 6.3.5.2
   ATP + NH3 + XMP -> PPi + AMP + 3 H+ + GMP  (cytosol)

24. ATP:GMP phosphotransferase, EC 2.7.4.8
   ATP + H+ + GMP <-> ADP + GDP  (cytosol)
   Genes: 1624__SBML_DOTYSBML_DOT__peg_._1973 or 1624__SBML_DOTYSBML_DOT__peg_._1973

25. IMP:diphosphate phospho-D-ribosyltransferase, EC 2.4.2.8
   PRPP + HYXN -> PPi + H+ + IMP  (cytosol)
   Genes: 1624__SBML_DOTYSBML_DOT__peg_._1277

26. XMP:pyrophosphate phosphoribosyltransferase, EC 2.4.2.22, 2.4.2.8
   PRPP + XAN -> PPi + H+ + XMP  (cytosol)
   Genes: 1624__SBML_DOTYSBML_DOT__peg_._1277 or 1624__SBML_DOTYSBML_DOT__peg_._43

27. Adenine aminohydrolase, EC 3.5.4.2
   H2O + H+ + Adenine -> NH3 + HYXN  (cytosol)
   Genes: 1624__SBML_DOTYSBML_DOT__peg_._314

28. AMP:diphosphate phospho-D-ribosyltransferase, EC 2.4.2.7, 2.4.2.8
   PRPP + Adenine -> PPi + AMP + H+  (cytosol)
   Genes: 1624__SBML_DOTYSBML_DOT__peg_._1425

29. 5-phosphoribosylamine:diphosphate phospho-alpha-D-ribosyltransferase (glutamate-amidating), EC 2.4.2.14
   H2O + L-Glutamine + PRPP -> PPi + L-Glutamate + H+ + 5-Phosphoribosylamine  (cytosol)
   Genes: 1624__SBML_DOTYSBML_DOT__peg_._1483

30. 5-Phospho-D-ribosylamine:glycine ligase (ADP-forming), EC 6.3.4.13
   ATP + Glycine + 5-Phosphoribosylamine -> ADP + Phosphate + H+ + GAR  (cytosol)
   Genes: 1624__SBML_DOTYSBML_DOT__peg_._1487

31. ATP:GDP phosphotransferase, EC 2.7.4.6
   ATP + GDP <-> ADP + GTP  (cytosol)
   Genes: 1624__SBML_DOTYSBML_DOT__peg_._1590

32. 1-(5-Phosphoribosyl)-5-amino-4-carboxyimidazole:L-aspartate ligase (ADP-forming), EC 6.3.2.6
   ATP + L-Aspartate + 5'-Phosphoribosyl-4-carboxy-5-aminoimidazole -> ADP + Phosphate + H+ + SAICAR  (cytosol)
   Genes: 1624__SBML_DOTYSBML_DOT__peg_._1479 or 1624__SBML_DOTYSBML_DOT__peg_._1484

33. ATP:IDP phosphotransferase, EC 2.7.4.6
   ATP + IDP <-> ADP + ITP  (cytosol)
   Genes: 1624__SBML_DOTYSBML_DOT__peg_._1590

34. ADPribose ribophosphohydrolase, EC 3.6.1.-, 3.6.1.13, 3.6.1.21
   H2O + ADPribose -> AMP + 2 H+ + ribose-5-phosphate  (cytosol)
   Genes: 1624__SBML_DOTYSBML_DOT__peg_._527

35. ATP:deoxyadenosine 5'-phosphotransferase, EC 2.7.1.76
   ATP + Deoxyadenosine <-> ADP + H+ + dAMP  (cytosol)
   Genes: (1624__SBML_DOTYSBML_DOT__peg_._1882 or 1624__SBML_DOTYSBML_DOT__peg_._711) and (1624__SBML_DOTYSBML_DOT__peg_._1882 or 1624__SBML_DOTYSBML_DOT__peg_._711)

36. ATP:dAMP phosphotransferase, EC 2.7.4.11, 2.7.4.3
   ATP + H+ + dAMP <-> ADP + dADP  (cytosol)
   Genes: 1624__SBML_DOTYSBML_DOT__peg_._231

37. ATP:dADP phosphotransferase, EC 2.7.4.6
   ATP + dADP <-> ADP + dATP  (cytosol)
   Genes: 1624__SBML_DOTYSBML_DOT__peg_._1590

38. 2'-Deoxyadenosine 5'-diphosphate:oxidized-thioredoxin 2'-oxidoreductase, EC 1.17.4.1
   ADP + trdrd -> H2O + dADP + trdox  (cytosol)
   Genes: 1624__SBML_DOTYSBML_DOT__peg_._1801 and 1624__SBML_DOTYSBML_DOT__peg_._1802 and 1624__SBML_DOTYSBML_DOT__peg_._1803

39. ATP:GTP 3'-diphosphotransferase, EC 2.7.6.5
   ATP + GTP <-> AMP + 2 H+ + Guanosine 5'-triphosphate,3'-diphosphate  (cytosol)
   Genes: 1624__SBML_DOTYSBML_DOT__peg_._490 or 1624__SBML_DOTYSBML_DOT__peg_._39

40. ATP:adenosine 5'-phosphotransferase, EC 2.7.1.20, 2.7.1.74
   ATP + Adenosine <-> ADP + AMP + H+  (cytosol)
   Genes: 1624__SBML_DOTYSBML_DOT__peg_._1340

41. 2'-Deoxyguanosine 5'-diphosphate:oxidized-thioredoxin 2'-oxidoreductase, EC 1.17.4.1
   GDP + trdrd -> H2O + dGDP + trdox  (cytosol)
   Genes: 1624__SBML_DOTYSBML_DOT__peg_._1801 and 1624__SBML_DOTYSBML_DOT__peg_._1802 and 1624__SBML_DOTYSBML_DOT__peg_._1803

42. 5-Hydroxyisourate amidohydrolase, EC 3.5.2.17
   H2O + 5-Hydroxyisourate -> H+ + 5-Hydroxy-2-oxo-4-ureido-2,5-dihydro-1H-imidazole-5-carboxylate  (cytosol)
   Genes: 1624__SBML_DOTYSBML_DOT__peg_._1176

43. rxn04457
   5-Hydroxy-2-oxo-4-ureido-2,5-dihydro-1H-imidazole-5-carboxylate -> CO2 + (R)-Allantoin  (cytosol)

44. 2'-Deoxyadenosine 5'-triphosphate:oxydized-thioredoxin 2'-oxidoreductase, EC 1.17.4.2
   ATP + trdrd -> H2O + dATP + trdox  (cytosol)
   Genes: 1624__SBML_DOTYSBML_DOT__peg_._1916

Genes: 1624__SBML_DOTYSBML_DOT__peg_._1277, 1624__SBML_DOTYSBML_DOT__peg_._1518, 1624__SBML_DOTYSBML_DOT__peg_._216, 1624__SBML_DOTYSBML_DOT__peg_._1879, 1624__SBML_DOTYSBML_DOT__peg_._490, 1624__SBML_DOTYSBML_DOT__peg_._2058, 1624__SBML_DOTYSBML_DOT__peg_._231, 1624__SBML_DOTYSBML_DOT__peg_._314, 1624__SBML_DOTYSBML_DOT__peg_._1916, 1624__SBML_DOTYSBML_DOT__peg_._1882, 1624__SBML_DOTYSBML_DOT__peg_._711, 1624__SBML_DOTYSBML_DOT__peg_._486, 1624__SBML_DOTYSBML_DOT__peg_._1425, 1624__SBML_DOTYSBML_DOT__peg_._1483, 1624__SBML_DOTYSBML_DOT__peg_._1590, 1624__SBML_DOTYSBML_DOT__peg_._1674, 1624__SBML_DOTYSBML_DOT__peg_._1973, 1624__SBML_DOTYSBML_DOT__peg_._1479, 1624__SBML_DOTYSBML_DOT__peg_._1484, 1624__SBML_DOTYSBML_DOT__peg_._43, 1624__SBML_DOTYSBML_DOT__peg_._1486, 1624__SBML_DOTYSBML_DOT__peg_._527, 1624__SBML_DOTYSBML_DOT__peg_._1487, 1624__SBML_DOTYSBML_DOT__peg_._1801, 1624__SBML_DOTYSBML_DOT__peg_._1802, 1624__SBML_DOTYSBML_DOT__peg_._1803, 1624__SBML_DOTYSBML_DOT__peg_._39, 1624__SBML_DOTYSBML_DOT__peg_._736, 1624__SBML_DOTYSBML_DOT__peg_._1480, 1624__SBML_DOTYSBML_DOT__peg_._1481, 1624__SBML_DOTYSBML_DOT__peg_._1482, 1624__SBML_DOTYSBML_DOT__peg_._1340, 1624__SBML_DOTYSBML_DOT__peg_._1176, 1624__SBML_DOTYSBML_DOT__peg_._1485

Subsystem: Purine metabolism